KBase model GCF_001465295.1: Valine, leucine and isoleucine biosynthesis
Organism: Pseudoalteromonas translucida KMM 520
10 reactions and 9 genes.
The model file names no subsystems; reactions are grouped by the subsystem or pathway that their identifiers have in BiGG, VMH, KEGG or MetaCyc, so a group may be only a fragment of its pathway.

- 2-Aceto-2-hydroxybutanoate <=> (R)-3-Hydroxy-3-methyl-2-oxopentanoate in the cytosol. (S)-2-Aceto-2-hydroxybutanoate:NADP+ oxidoreductase (isomerizing) (EC 1.1.1.86, 5.4.99.3), encoded by PTRA_RS04300. KEGG R05069.
- NADP + 2,3-Dihydroxy-3-methylvalerate <=> NADPH + H+ + (R)-3-Hydroxy-3-methyl-2-oxopentanoate in the cytosol. (R)-2,3-Dihydroxy-3-methylpentanoate:NADP+ oxidoreductase (isomerizing) (EC 1.1.1.86), encoded by PTRA_RS04300. KEGG R05068.
- Pyruvate + L-Valine <=> L-Alanine + 3-Methyl-2-oxobutanoate in the cytosol. L-Valine:pyruvate aminotransferase (EC 2.6.1.66), encoded by PTRA_RS09035. KEGG R01215.
- H2O + Acetyl-CoA + 3-Methyl-2-oxobutanoate => CoA + H+ + 2-Isopropylmalate in the cytosol. acetyl-CoA:3-methyl-2-oxobutanoate C-acetyltransferase (thioester-hydrolysing, carboxymethyl-forming) (EC 2.3.3.13, 4.1.3.12), encoded by PTRA_RS15025. KEGG R01213.
- 2-Isopropylmalate <=> H2O + 2-Isopropylmaleate in the cytosol. 2-Isopropylmalate hydro-lyase (EC 4.2.1.33), encoded by PTRA_RS15010 or PTRA_RS15015 or (PTRA_RS15010 and PTRA_RS15015). KEGG R03968.
- 3-Isopropylmalate <=> H2O + 2-Isopropylmaleate in the cytosol. 3-Isopropylmalate hydro-lyase (EC 4.2.1.33), encoded by PTRA_RS15010 or PTRA_RS15015 or (PTRA_RS15015 and PTRA_RS15010). KEGG R04001.
- NAD + 3-Isopropylmalate <=> NADH + H+ + 2-isopropyl-3-oxosuccinate in the cytosol. 3-Isopropylmalate:NAD+ oxidoreductase (EC 1.1.1.85), encoded by PTRA_RS15020. KEGG R04426.
- H2O + NAD + L-Isoleucine <=> NADH + NH3 + H+ + 3MOP in the cytosol. L-Isoleucine:NAD+ oxidoreductase(deaminating) (EC 1.4.1.9), encoded by PTRA_RS05995. KEGG R02196.
- 2,3-Dihydroxy-3-methylvalerate => H2O + 3MOP in the cytosol. (R)-2,3-Dihydroxy-3-methylpentanoate hydro-lyase (EC 4.2.1.9), encoded by PTRA_RS14410 and PTRA_RS16210. KEGG R05070.
- NADP + 2,3-Dihydroxy-isovalerate <=> NADPH + H+ + 2-Oxo-3-hydroxyisovalerate in the cytosol. (R)-2,3-Dihydroxy-3-methylbutanoate:NADP+ oxidoreductase (isomerizing) (EC 1.1.1.86), encoded by PTRA_RS04300. KEGG R04440.

Genes: PTRA_RS15025, PTRA_RS04300, PTRA_RS09035, PTRA_RS15010, PTRA_RS15015, PTRA_RS15020, PTRA_RS05995, PTRA_RS14410, PTRA_RS16210